One subsystem of Lactobacillus aviarius strain UMNLAv7 (Tjmoutinho/Lactobacillus), a genome-scale metabolic model of Ligilactobacillus aviarius: 7 reactions and 6 genes.
The model file names no subsystems; reactions are grouped by the subsystem or pathway that their identifiers have in BiGG, VMH, KEGG or MetaCyc, so a group may be only a fragment of its pathway.

reaction | equation | compartment | EC | gene rule | PMID
ATP:N-ribosylnicotinamide 5'-phosphotransferase | ATP + N-Ribosylnicotinamide <-> ADP + H+ + Nicotinamide ribonucleotide | cytosol | 2.7.1.22 | 1606__SBML_DOT8SBML_DOT__peg_._148 | -
ATP:nicotinamide-nucleotide adenylyltransferase | ATP + Nicotinamide ribonucleotide <-> NAD + PPi | cytosol | 2.7.7.1, 2.7.7.18 | 1606__SBML_DOT8SBML_DOT__peg_._243 | -
ATP:NAD+ 2'-phosphotransferase | ATP + NAD <-> NADP + ADP + H+ | cytosol | 2.7.1.23 | 1606__SBML_DOT8SBML_DOT__peg_._665 | -
Nicotinate-nucleotide:pyrophosphate phosphoribosyltransferase (carboxylating) | H+ + PRPP + Quinolinate -> CO2 + PPi + Nicotinate ribonucleotide | cytosol | 2.4.2.19 | 1606__SBML_DOT8SBML_DOT__peg_._633 | -
ATP:nicotinamide-nucleotide adenylyltransferase | ATP + Nicotinate ribonucleotide <-> PPi + Deamido-NAD | cytosol | 2.7.7.1, 2.7.7.18 | 1606__SBML_DOT8SBML_DOT__peg_._243 or 1606__SBML_DOT8SBML_DOT__peg_._243 | -
deamido-NAD+:ammonia ligase (AMP-forming) | ATP + NH3 + Deamido-NAD -> NAD + PPi + AMP + 2 H+ | cytosol | 6.3.1.5, 6.3.5.1 | 1606__SBML_DOT8SBML_DOT__peg_._1357 | -
Nicotinate D-ribonucleotide:diphosphate phosphoribosyltransferase | PPi + Nicotinate ribonucleotide <-> PRPP + Niacin | cytosol | 2.4.2.11 | 1606__SBML_DOT8SBML_DOT__peg_._1358 | -

Subsystem: Nicotinate and nicotinamide metabolism